# De Novo Triacylglycerol Biosynthesis TG(i-19:0/a-25:0/18:0) (SMP0163713)

Organism: Bos taurus
Category: Metabolite Pathway / Metabolic
Propagated by homology from SMP0039710

## Description
A triglyceride (TG, triacylglycerol, TAG, or triacylglyceride) is an ester derived from glycerol and three fatty acids. Triglycerides are the main constituents of body fat in humans and other animals, as well as vegetable fat. They are also present in the blood to enable the bidirectional transference of adipose fat and blood glucose from the liver, and are a major component of human skin oils. (Wikipedia) De novo biosynthesis of triglycerides is also known as the phosphatidic acid pathway, and it is mainly associated with the liver and adipose tissue. All membrane-localized enzymes are coloured dark green in the image. First, dihydroxyacetone phosphate (or glycerone phosphate) from glycolysis is used by the cytosolic enzyme glycerol-3-phosphate dehydrogenase [NAD(+)] to synthesize sn-glycerol 3-phosphate. Second, the mitochondrial outer membrane enzyme glycerol-3-phosphate acyltransferase esterifies an acyl-group to the sn-1 position of sn-glycerol 3-phosphate to form 1-acyl-sn-glycerol 3-phosphate (lysophosphatidic acid or LPA). The next three steps are localized to the endoplasmic reticulum membrane. The enzyme 1-acyl-sn-glycerol-3-phosphate acyltransferase converts LPA into phosphatidic acid (1,2-diacyl-sn-glycerol 3-phosphate) by esterifying an acyl-group to the sn-2 position of the glycerol backbone. Next, magnesium-dependent phosphatidate phosphatase catalyzes the conversion of phosphatidic acid into diacylglycerol. Last, the enzyme diacylglycerol O-acyltransferase synthesizes triacylglycerol from diacylglycerol and a fatty acyl-CoA.

## Proteins
Glycerol-3-phosphate dehydrogenase [NAD(+)], cytoplasmic (GPD1, Q5EA88)

## Metabolites
Anteisopentacosanoyl-CoA; Coenzyme A; DG(i-19:0/a-25:0/0:0); Dihydroxyacetone phosphate; Glycerol 3-phosphate; Hydrogen Ion; Isononadecanoyl-CoA; LysoPA(i-19:0/0:0); NAD; NADH; PA(i-19:0/a-25:0); Phosphate; Stearoyl-CoA; TG(i-19:0/a-25:0/18:0); Water

## Reactions among these elements
1. Dihydroxyacetone phosphate + NADH => Glycerol 3-phosphate + NAD; catalyst: Glycerol-3-phosphate dehydrogenase [NAD(+)], cytoplasmic (GPD1)
2. Isononadecanoyl-CoA + Glycerol 3-phosphate => Coenzyme A + LysoPA(i-19:0/0:0); catalyst: Glycerol-3-phosphate acyltransferase (GNPAT), glycerol-3-phosphate acyltransferase
3. LysoPA(i-19:0/0:0) + Anteisopentacosanoyl-CoA => Coenzyme A + PA(i-19:0/a-25:0); catalyst: 1-Acyl-sn-glycerol-3-phosphate acyltransferase
4. PA(i-19:0/a-25:0) + Water => DG(i-19:0/a-25:0/0:0) + Phosphate; catalyst: Phosphatidate phosphatase
5. DG(i-19:0/a-25:0/0:0) + Stearoyl-CoA => TG(i-19:0/a-25:0/18:0) + Coenzyme A; catalyst: Diacylglycerol O-acyltransferase

## References
PMID 16305752, PMID 16276094, PMID 11860120, PMID 19393038, PMID 11827942, PMID 12077321